One subsystem of Acidithiobacillus_caldus_AC_TK_SEED_model (wupeng1998/Acidithiobacillus-Ameehan), a genome-scale metabolic model of Acidithiobacillus caldus: 4 reactions and 1 gene.
The model file names no subsystems; reactions are grouped by the subsystem or pathway that their identifiers have in BiGG, VMH, KEGG or MetaCyc, so a group may be only a fragment of its pathway.

reaction | equation | compartment | EC | gene rule | PMID
sinapoyl aldehyde:NAD oxidoreductase | H2O + NAD + Sinapaldehyde <=> NADH + 2 H+ + Sinapate | cytosol_0 | 1.2.1.68 | fig|6666666.949552.peg.1182 | -
sinapoyl aldehyde:NADP oxidoreductase | H2O + NADP + Sinapaldehyde <=> NADPH + 2 H+ + Sinapate | cytosol_0 | 1.2.1.68 | fig|6666666.949552.peg.1182 | -
Coniferyl aldehyde:NAD oxidoreductase | H2O + NAD + Ferulaldehyde <=> NADH + 2 H+ + Ferulate | cytosol_0 | 1.2.1.68 | fig|6666666.949552.peg.1182 | -
Coniferyl aldehyde:NADP oxidoreductase | H2O + NADP + Ferulaldehyde <=> NADPH + 2 H+ + Ferulate | cytosol_0 | 1.2.1.68 | fig|6666666.949552.peg.1182 | -

Subsystem: Phenylpropanoid biosynthesis